One subsystem of NM10 (wtscott31/megasphaera-mjr8396c-gem), a genome-scale metabolic model of an organism or community that the file does not name: 3 reactions and 1 gene.

1. 5,6-Dihydrouracil amidohydrolase, EC 3.5.2.2
   H2O + Hydrouracil => H+ + 3-Ureidopropanoate  (cytosol)
   Genes: APHY01000055_1_21
   KEGG R02269; MetaNetX MNXR97432

2. 5,6-Dihydrothymine amidohydrolase, EC 3.5.2.2
   H2O + Dihydrothymine <=> H+ + 3-Ureidoisobutyrate  (cytosol)
   Genes: APHY01000055_1_21

3. 5,6-dihydro-5-fluorouracil amidohydrolase, EC 3.5.2.2
   H2O + 5-Fluorodihydrouracil <=> H+ + 2-Fluoro-3-ureidopropionic acid  (cytosol)
   Genes: APHY01000055_1_21
   KEGG R08227; MetaNetX MNXR95055

Subsystem: uracil degradation I (reductive)